ubiquinol-8 biosynthesis (eukaryotic) in Prevotella sp. CAG:604
Subsystem of 1262932.0 (lanl/friendlyNets), a genome-scale metabolic model of Prevotella sp. CAG:604. It holds 3 reactions.
The model file names no subsystems; reactions are grouped by the subsystem or pathway that their identifiers have in BiGG, VMH, KEGG or MetaCyc, so a group may be only a fragment of its pathway.

reaction | equation | compartment | EC | gene rule | PMID
rxn25474_c0: RXN-9277 | NADPH + O2 + H+ + 3-Octaprenyl-4-hydroxybenzoate -> 3,4-dihydroxy-5-all-trans-octaprenylbenzoate + H2O + NADP | cytosol | 1.14.13.- | - | -
rxn22114_c0: 3-octaprenyl-4,5-dihydroxybenzoate methyltransferase | S-Adenosyl-L-methionine + 3,4-dihydroxy-5-all-trans-octaprenylbenzoate -> S-Adenosyl-homocysteine + H+ + 3-(3,7,11,15,19,23-octamethyltetracosa-2,6,10,14,18,22-hexaenyl) -4-hydroxy-5-methoxy-benzoic acid | cytosol | 2.1.1.114 | - | -
rxn25479_c0: RXN-9283 | 3-(3,7,11,15,19,23-octamethyltetracosa-2,6,10,14,18,22-hexaenyl) -4-hydroxy-5-methoxy-benzoic acid + H+ -> CO2 + 2-Octaprenyl-6-methoxyphenol | cytosol | 4.1.1.- | - | -